A KEGG organism pathway
Organism: Pseudomonas sp. CCOS 191 (Prokaryotes > Bacteria > other Gammaproteobacteria > Pseudomonas)
Genes are placed on KEGG's reference pathway by orthology. The organism may not use every step.

## Reactions
- Formaldehyde => Formate. Formaldehyde + NAD+ + H2O <=> Formate + NADH + H+ (R00604, EC 1.2.1.46). Catalysed by glutathione-independent formaldehyde dehydrogenase: fdhA (CCOS191_4999).
- trans-3-Chloro-2-propene-1-ol => trans-3-Chloroallyl aldehyde. trans-3-Chloro-2-propene-1-ol + NAD+ <=> trans-3-Chloroallyl aldehyde + NADH + H+ (R05233, EC 1.1.1.1). Catalysed by S-(hydroxymethyl)glutathione dehydrogenase / alcohol dehydrogenase: frmA (CCOS191_1140); alcohol dehydrogenase: yiaY (CCOS191_2857).
- cis-3-Chloro-2-propene-1-ol => cis-3-Chloroallyl aldehyde. cis-3-Chloro-2-propene-1-ol + NAD+ <=> cis-3-Chloroallyl aldehyde + NADH + H+ (R05234, EC 1.1.1.1). Catalysed by S-(hydroxymethyl)glutathione dehydrogenase / alcohol dehydrogenase: frmA; alcohol dehydrogenase: yiaY.

Name of this pathway: Chloroalkane and chloroalkene degradation - Pseudomonas sp. CCOS 191
KEGG pathway psec00625
Class: Metabolism > Xenobiotics biodegradation and metabolism
